Prevotella_bivia_DNF00320_RAST_fbamodel_SEED_model (opencobra/COBRA.papers): Transport
Organism: Prevotella bivia DNF00320
85 reactions and 35 genes.
The model file names no subsystems; reactions are grouped by the subsystem or pathway that their identifiers have in BiGG, VMH, KEGG or MetaCyc, so a group may be only a fragment of its pathway.

1. hydrogenase (ubiquinone-8: 2 protons) (rxn10118_c0), EC 1.18.99.1
   2 H+ [cytosol_0] + H2 [cytosol_0] + Ubiquinone-8 [cytosol_0] -> 2 H+ [extracellular_0] + Ubiquinol-8 [cytosol_0]
   Genes: Prevotella_bivia_DNF00320.RAST.CDS.531

2. H2Ot5 (rxn05319_c0)
   H2O [extracellular_0] <-> H2O [cytosol_0]
   Genes: unknown gene

3. NADH dehydrogenase (ubiquinone-8 & 3.5 protons) (rxn10122_c0), EC 1.6.5.3
   NADH [cytosol_0] + 4.5 H+ [cytosol_0] + Ubiquinone-8 [cytosol_0] -> NAD [cytosol_0] + 3.5 H+ [extracellular_0] + Ubiquinol-8 [cytosol_0]
   Genes: Prevotella_bivia_DNF00320.RAST.CDS.1732 and Prevotella_bivia_DNF00320.RAST.CDS.1728 and Prevotella_bivia_DNF00320.RAST.CDS.1725 and Prevotella_bivia_DNF00320.RAST.CDS.1725 and Prevotella_bivia_DNF00320.RAST.CDS.1724 and Prevotella_bivia_DNF00320.RAST.CDS.1729 and Prevotella_bivia_DNF00320.RAST.CDS.1731 and Prevotella_bivia_DNF00320.RAST.CDS.1730 and Prevotella_bivia_DNF00320.RAST.CDS.1727 and Prevotella_bivia_DNF00320.RAST.CDS.1726 and Prevotella_bivia_DNF00320.RAST.CDS.1723

4. Proton sodium antiport (rxn05209_c0)
   H+ [cytosol_0] + Na+ [extracellular_0] <-> H+ [extracellular_0] + Na+ [cytosol_0]
   Genes: Prevotella_bivia_DNF00320.RAST.CDS.1401 or Prevotella_bivia_DNF00320.RAST.CDS.1174 or Prevotella_bivia_DNF00320.RAST.CDS.1174

5. phosphate transport inout via three Na plus symporter (rxn05313_c0), EC 2.A.58.-.-
   Phosphate [extracellular_0] + 3 Na+ [extracellular_0] -> Phosphate [cytosol_0] + 3 Na+ [cytosol_0]
   Genes: Prevotella_bivia_DNF00320.RAST.CDS.156

6. O2 transport via diffusion (rxn05468_c0)
   O2 [extracellular_0] -> O2 [cytosol_0]
   Genes: unknown gene

7. CO2 transporter via diffusion (rxn05467_c0)
   CO2 [extracellular_0] <-> CO2 [cytosol_0]
   Genes: unknown gene

8. D glucose transport via PEP Pyr PTS (rxn05226_c0)
   D-Glucose [extracellular_0] + Phosphoenolpyruvate [cytosol_0] -> Pyruvate [cytosol_0] + D-glucose-6-phosphate [cytosol_0]
   Genes: unknown gene

9. acetate reversible transport via proton symport (rxn05488_c0), EC 2.A.1.13.-
   H+ [cytosol_0] + Acetate [cytosol_0] -> H+ [extracellular_0] + Acetate [extracellular_0]
   Genes: unknown gene

10. ADNt2r (rxn05318_c0)
   H+ [extracellular_0] + Adenosine [extracellular_0] <-> H+ [cytosol_0] + Adenosine [cytosol_0]
   Genes: Prevotella_bivia_DNF00320.RAST.CDS.785

11. Lead (Pb+2) ABC transporter (rxn10344_c0)
   H2O [cytosol_0] + ATP [cytosol_0] + Pb [cytosol_0] -> ADP [cytosol_0] + Phosphate [cytosol_0] + H+ [cytosol_0] + Pb [extracellular_0]
   Genes: Prevotella_bivia_DNF00320.RAST.CDS.394 or Prevotella_bivia_DNF00320.RAST.CDS.56 or Prevotella_bivia_DNF00320.RAST.CDS.393

12. deoxyuridine transport in via proton symport (rxn09685_c0)
   H+ [extracellular_0] + Deoxyuridine [extracellular_0] <-> H+ [cytosol_0] + Deoxyuridine [cytosol_0]
   Genes: Prevotella_bivia_DNF00320.RAST.CDS.785

13. phosphate ABC transporter permease protein (rxn11268_c0)
   PPi [cytosol_0] + H+ [cytosol_0] -> PPi [extracellular_0] + H+ [extracellular_0]
   Genes: Prevotella_bivia_DNF00320.RAST.CDS.2070

14. Cadmium translocating P type ATPase (rxn05516_c0), EC 3.6.3.3, 3.6.3.46, 3.A.3.-.-
   H2O [cytosol_0] + ATP [cytosol_0] + Cd2+ [cytosol_0] -> ADP [cytosol_0] + Phosphate [cytosol_0] + H+ [cytosol_0] + Cd2+ [extracellular_0]
   Genes: Prevotella_bivia_DNF00320.RAST.CDS.393 or Prevotella_bivia_DNF00320.RAST.CDS.56 or Prevotella_bivia_DNF00320.RAST.CDS.394

15. cadminum transport out via antiport (rxn05517_c0)
   H+ [extracellular_0] + K+ [extracellular_0] + Cd2+ [cytosol_0] <-> H+ [cytosol_0] + K+ [cytosol_0] + Cd2+ [extracellular_0]
   Genes: Prevotella_bivia_DNF00320.RAST.CDS.1615

16. Cob(1)alamin transport via ABC system (rxn10147_c0), EC 3.6.3.33
   H2O [cytosol_0] + ATP [cytosol_0] + Cbl [extracellular_0] -> ADP [cytosol_0] + Phosphate [cytosol_0] + H+ [cytosol_0] + Cbl [cytosol_0]
   Genes: Prevotella_bivia_DNF00320.RAST.CDS.325 and Prevotella_bivia_DNF00320.RAST.CDS.326

17. INSt2r (rxn05316_c0)
   H+ [extracellular_0] + Inosine [extracellular_0] <-> H+ [cytosol_0] + Inosine [cytosol_0]
   Genes: Prevotella_bivia_DNF00320.RAST.CDS.785

18. Transport of cytidine extracellular (rxn05198_c0)
   H+ [extracellular_0] + Cytidine [extracellular_0] <-> H+ [cytosol_0] + Cytidine [cytosol_0]
   Genes: Prevotella_bivia_DNF00320.RAST.CDS.785

19. glycerol-3-phosphate transport in via proton symport (rxn05578_c0)
   H+ [extracellular_0] + Glycerol-3-phosphate [extracellular_0] <-> H+ [cytosol_0] + Glycerol-3-phosphate [cytosol_0]
   Genes: Prevotella_bivia_DNF00320.RAST.CDS.1042

20. Transport of thymidine extracellular (rxn05200_c0)
   H+ [extracellular_0] + Thymidine [extracellular_0] <-> H+ [cytosol_0] + Thymidine [cytosol_0]
   Genes: Prevotella_bivia_DNF00320.RAST.CDS.785

21. iron (II) transport via ABC system (rxn05555_c0)
   H2O [cytosol_0] + ATP [cytosol_0] + Fe2+ [extracellular_0] -> ADP [cytosol_0] + Phosphate [cytosol_0] + H+ [cytosol_0] + Fe2+ [cytosol_0]
   Genes: Prevotella_bivia_DNF00320.RAST.CDS.498

22. cytochrome oxidase bo3 (ubiquinol-8: 2.5 protons) (rxn10113_c0)
   0.5 O2 [cytosol_0] + 2.5 H+ [cytosol_0] + Ubiquinol-8 [cytosol_0] -> H2O [cytosol_0] + 2.5 H+ [extracellular_0] + Ubiquinone-8 [cytosol_0]
   Genes: (Prevotella_bivia_DNF00320.RAST.CDS.531 and Prevotella_bivia_DNF00320.RAST.CDS.532) or Prevotella_bivia_DNF00320.RAST.CDS.75

23. Transport of deoxyadenosine extracellular (rxn05317_c0)
   H+ [extracellular_0] + Deoxyadenosine [extracellular_0] <-> H+ [cytosol_0] + Deoxyadenosine [cytosol_0]
   Genes: Prevotella_bivia_DNF00320.RAST.CDS.785

24. Uridine permease (rxn05199_c0)
   H+ [extracellular_0] + Uridine [extracellular_0] <-> H+ [cytosol_0] + Uridine [cytosol_0]
   Genes: Prevotella_bivia_DNF00320.RAST.CDS.785

25. Transport of deoxycytidine extracellular (rxn05205_c0)
   H+ [extracellular_0] + Deoxycytidine [extracellular_0] <-> H+ [cytosol_0] + Deoxycytidine [cytosol_0]
   Genes: Prevotella_bivia_DNF00320.RAST.CDS.785

26. deoxyguanosine transport in via proton symport (rxn09688_c0)
   H+ [extracellular_0] + Deoxyguanosine [extracellular_0] <-> H+ [cytosol_0] + Deoxyguanosine [cytosol_0]
   Genes: Prevotella_bivia_DNF00320.RAST.CDS.785

27. Xanthine ion-coupled transport (rxn05202_c0), EC 2.A.40.-.-
   H+ [extracellular_0] + XAN [extracellular_0] <-> H+ [cytosol_0] + XAN [cytosol_0]
   Genes: Prevotella_bivia_DNF00320.RAST.CDS.1880

28. deoxyinosine transport in via proton symport (rxn09687_c0)
   H+ [extracellular_0] + Deoxyinosine [extracellular_0] <-> H+ [cytosol_0] + Deoxyinosine [cytosol_0]
   Genes: Prevotella_bivia_DNF00320.RAST.CDS.785

29. ATP phosphohydrolase vitamin B12 importing (rxn05515_c0), EC 3.6.3.33
   H2O [cytosol_0] + ATP [cytosol_0] + Vitamin B12r [extracellular_0] -> ADP [cytosol_0] + Phosphate [cytosol_0] + H+ [cytosol_0] + Vitamin B12r [cytosol_0]
   Genes: Prevotella_bivia_DNF00320.RAST.CDS.326 and Prevotella_bivia_DNF00320.RAST.CDS.325

30. Mg2 plus importing ATPase (rxn10571_c0), EC 3.6.3.2, 7.2.2.m
   H2O [cytosol_0] + ATP [cytosol_0] + Mg [extracellular_0] -> ADP [cytosol_0] + Phosphate [cytosol_0] + H+ [cytosol_0] + Mg [cytosol_0]
   Genes: unknown gene

31. Inorganic phosphate transporter (rxn05312_c0), EC 2.A.20.-.-
   Phosphate [cytosol_0] + H+ [cytosol_0] -> Phosphate [extracellular_0] + H+ [extracellular_0]
   Genes: Prevotella_bivia_DNF00320.RAST.CDS.2070

32. ZN2t4 (rxn05315_c0)
   Zn2+ [cytosol_0] + H+ [extracellular_0] + K+ [extracellular_0] <-> Zn2+ [extracellular_0] + H+ [cytosol_0] + K+ [cytosol_0]
   Genes: Prevotella_bivia_DNF00320.RAST.CDS.1615

33. ATP phosphohydrolase ferric ion transporting (rxn05195_c0), EC 3.6.3.30, 7.2.2.e
   H2O [cytosol_0] + ATP [cytosol_0] + fe3 [extracellular_0] -> ADP [cytosol_0] + Phosphate [cytosol_0] + H+ [cytosol_0] + fe3 [cytosol_0]
   Genes: unknown gene

34. manganese transport in via proton symport (rxn05618_c0), EC 2.A.55.-.-
   Mn2+ [extracellular_0] + H+ [extracellular_0] -> Mn2+ [cytosol_0] + H+ [cytosol_0]
   Genes: Prevotella_bivia_DNF00320.RAST.CDS.2015

35. Guanosine ion-coupled transport (rxn05204_c0)
   H+ [extracellular_0] + Guanosine [extracellular_0] <-> H+ [cytosol_0] + Guanosine [cytosol_0]
   Genes: Prevotella_bivia_DNF00320.RAST.CDS.785

36. chlorideion transport out via diffusion (rxn10473_c0)
   Cl- [cytosol_0] <-> Cl- [extracellular_0]
   Genes: Prevotella_bivia_DNF00320.RAST.CDS.678 or Prevotella_bivia_DNF00320.RAST.CDS.678

37. Mercury (Hg+2) ABC transporter (rxn10343_c0)
   H2O [cytosol_0] + ATP [cytosol_0] + Hg2+ [cytosol_0] -> ADP [cytosol_0] + Phosphate [cytosol_0] + H+ [cytosol_0] + Hg2+ [extracellular_0]
   Genes: Prevotella_bivia_DNF00320.RAST.CDS.394 or Prevotella_bivia_DNF00320.RAST.CDS.393 or Prevotella_bivia_DNF00320.RAST.CDS.56

38. cytochrome oxidase bd (menaquinol-8: 2 protons) (rxn10806_c0)
   0.5 O2 [cytosol_0] + 2 H+ [cytosol_0] + Menaquinol 8 [cytosol_0] -> H2O [cytosol_0] + 2 H+ [extracellular_0] + Menaquinone 8 [cytosol_0]
   Genes: Prevotella_bivia_DNF00320.RAST.CDS.531 or Prevotella_bivia_DNF00320.RAST.CDS.532 or Prevotella_bivia_DNF00320.RAST.CDS.75

39. Hypoxanthine ion-coupled transport (rxn05201_c0)
   H+ [extracellular_0] + HYXN [extracellular_0] <-> H+ [cytosol_0] + HYXN [cytosol_0]
   Genes: Prevotella_bivia_DNF00320.RAST.CDS.1941

40. potassium transport out via proton antiport (rxn05596_c0), EC 2.A.37.-.-
   H+ [extracellular_0] + K+ [cytosol_0] <-> H+ [cytosol_0] + K+ [extracellular_0]
   Genes: Prevotella_bivia_DNF00320.RAST.CDS.631 or Prevotella_bivia_DNF00320.RAST.CDS.632

41. Vitamin ABC transport (rxn05187_c0)
   H2O [cytosol_0] + ATP [cytosol_0] + Vitamin B12 [extracellular_0] -> ADP [cytosol_0] + Phosphate [cytosol_0] + H+ [cytosol_0] + Vitamin B12 [cytosol_0]
   Genes: Prevotella_bivia_DNF00320.RAST.CDS.326 and Prevotella_bivia_DNF00320.RAST.CDS.325

42. Uracil permease (rxn05197_c0), EC 2.A.40.-.-
   H+ [extracellular_0] + Uracil [extracellular_0] <-> H+ [cytosol_0] + Uracil [cytosol_0]
   Genes: Prevotella_bivia_DNF00320.RAST.CDS.324

43. Potassium uptake (rxn05206_c0), EC 1.A.1.-.-
   K+ [extracellular_0] -> K+ [cytosol_0]
   Genes: Prevotella_bivia_DNF00320.RAST.CDS.1600

44. L lysine transport out via proton antiport reversible (rxn05305_c0)
   L-Lysine [cytosol_0] + H+ [extracellular_0] <-> L-Lysine [extracellular_0] + H+ [cytosol_0]
   Genes: Prevotella_bivia_DNF00320.RAST.CDS.681

45. L-cysteine reversible transport via proton symport (rxn09690_c0)
   L-Cysteine [extracellular_0] + H+ [extracellular_0] <-> L-Cysteine [cytosol_0] + H+ [cytosol_0]
   Genes: unknown gene

46. Biotin uptake (rxn09693_c0)
   BIOT [extracellular_0] + H+ [extracellular_0] <-> BIOT [cytosol_0] + H+ [cytosol_0]
   Genes: unknown gene

47. spermidine transport in via proton antiport (rxn05652_c0)
   Spermidine [cytosol_0] + H+ [extracellular_0] <-> H+ [cytosol_0] + Spermidine [extracellular_0]
   Genes: unknown gene

48. L-glutamine reversible transport via proton symport (rxn09678_c0)
   L-Glutamine [extracellular_0] + H+ [extracellular_0] <-> L-Glutamine [cytosol_0] + H+ [cytosol_0]
   Genes: unknown gene

49. Heme transport via ABC system (rxn05148_c0)
   Heme [extracellular_0] + H2O [cytosol_0] + ATP [cytosol_0] <-> Phosphate [cytosol_0] + ADP [cytosol_0] + H+ [cytosol_0] + Heme [cytosol_0]
   Genes: unknown gene

50. Branched chain amino acid:H+ symporter (Isoleucine) (rxn05244_c0)
   H+ [extracellular_0] + L-Isoleucine [extracellular_0] <-> H+ [cytosol_0] + L-Isoleucine [cytosol_0]
   Genes: unknown gene

51. folate transport via proton simport (rxn05255_c0)
   H+ [extracellular_0] + Folate [extracellular_0] <-> H+ [cytosol_0] + Folate [cytosol_0]
   Genes: unknown gene

52. Transport of putrescine extracellular (rxn05687_c0)
   H+ [extracellular_0] + Putrescine [extracellular_0] <-> H+ [cytosol_0] + Putrescine [cytosol_0]
   Genes: unknown gene

53. Pyridoxal transport (rxn12666_c0)
   Pyridoxal [extracellular_0] <-> Pyridoxal [cytosol_0]
   Genes: unknown gene

54. PHEt6 (rxn05306_c0), EC 2.A.3.1.-
   L-Phenylalanine [extracellular_0] + H+ [extracellular_0] <-> H+ [cytosol_0] + L-Phenylalanine [cytosol_0]
   Genes: unknown gene

55. Branched chain amino acid:H+ symporter (Leucine) (rxn05243_c0)
   L-Leucine [extracellular_0] + H+ [extracellular_0] <-> L-Leucine [cytosol_0] + H+ [cytosol_0]
   Genes: unknown gene

56. L-tryptophan transport in via proton symport (rxn05663_c0), EC 2.A.3.1.-
   H+ [extracellular_0] + L-Tryptophan [extracellular_0] <-> H+ [cytosol_0] + L-Tryptophan [cytosol_0]
   Genes: unknown gene

57. L-proline transport in via proton symport (rxn05638_c0)
   L-Proline [extracellular_0] + H+ [extracellular_0] <-> L-Proline [cytosol_0] + H+ [cytosol_0]
   Genes: unknown gene

58. Pantothenate reversible transport via proton symport (rxn05308_c0)
   PAN [extracellular_0] + H+ [extracellular_0] <-> PAN [cytosol_0] + H+ [cytosol_0]
   Genes: unknown gene

59. S adenosylmethionine permease SAM3 (rxn09696_c0)
   H+ [extracellular_0] + S-Adenosyl-L-methionine [extracellular_0] <-> S-Adenosyl-L-methionine [cytosol_0] + H+ [cytosol_0]
   Genes: unknown gene

60. SERt2 (rxn05307_c0), EC 2.A.42.-.-
   H+ [extracellular_0] + L-Serine [extracellular_0] <-> H+ [cytosol_0] + L-Serine [cytosol_0]
   Genes: unknown gene

61. Aspartate-H+ symport (rxn05217_c0)
   H+ [extracellular_0] + L-Aspartate [extracellular_0] <-> L-Aspartate [cytosol_0] + H+ [cytosol_0]
   Genes: unknown gene

62. Thiamine transporter (rxn09657_c0)
   H+ [extracellular_0] + Thiamin [extracellular_0] <-> H+ [cytosol_0] + Thiamin [cytosol_0]
   Genes: unknown gene

63. TYRt6 (rxn05301_c0), EC 2.A.3.1.-
   L-Tyrosine [extracellular_0] + H+ [extracellular_0] <-> L-Tyrosine [cytosol_0] + H+ [cytosol_0]
   Genes: unknown gene

64. riboflavin transport in via proton symport (rxn05645_c0)
   H+ [extracellular_0] + Riboflavin [extracellular_0] <-> H+ [cytosol_0] + Riboflavin [cytosol_0]
   Genes: unknown gene

65. L-methionine reversible transport via proton symport (rxn09672_c0)
   L-Methionine [extracellular_0] + H+ [extracellular_0] <-> L-Methionine [cytosol_0] + H+ [cytosol_0]
   Genes: unknown gene

66. GLUt2 (rxn05297_c0)
   L-Glutamate [extracellular_0] + H+ [extracellular_0] <-> H+ [cytosol_0] + L-Glutamate [cytosol_0]
   Genes: unknown gene

67. glycine transport in/out via proton symport (rxn05582_c0), EC 2.A.3.1.-
   H+ [extracellular_0] + Glycine [extracellular_0] <-> H+ [cytosol_0] + Glycine [cytosol_0]
   Genes: unknown gene

68. HISt2 (rxn05299_c0)
   L-Histidine [extracellular_0] + H+ [extracellular_0] <-> H+ [cytosol_0] + L-Histidine [cytosol_0]
   Genes: unknown gene

69. L-asparagine transport in via proton symport (rxn05508_c0)
   H+ [extracellular_0] + L-Asparagine [extracellular_0] <-> L-Asparagine [cytosol_0] + H+ [cytosol_0]
   Genes: unknown gene

70. Nicotinate transport Plasma membrane (rxn05310_c0)
   Niacin [extracellular_0] <-> Niacin [cytosol_0]
   Genes: unknown gene

71. ARGt2 (rxn05303_c0)
   H+ [extracellular_0] + L-Arginine [extracellular_0] <-> H+ [cytosol_0] + L-Arginine [cytosol_0]
   Genes: unknown gene

72. L-valine transport in via proton symport (rxn05669_c0)
   L-Valine [extracellular_0] + H+ [extracellular_0] <-> L-Valine [cytosol_0] + H+ [cytosol_0]
   Genes: unknown gene

73. THRt2 (rxn05300_c0)
   H+ [extracellular_0] + L-Threonine [extracellular_0] <-> L-Threonine [cytosol_0] + H+ [cytosol_0]
   Genes: unknown gene

74. L-alanine transport in via proton symport (rxn05496_c0)
   H+ [extracellular_0] + L-Alanine [extracellular_0] <-> H+ [cytosol_0] + L-Alanine [cytosol_0]
   Genes: unknown gene

75. cobalt transport in/out via permease (no H+) (rxn10474_c0)
   Co2+ [extracellular_0] -> Co2+ [cytosol_0]
   Genes: unknown gene

76. calcium transport in/out via proton antiporter (rxn05514_c0), EC 2.A.19.-.-
   Ca2+ [extracellular_0] + H+ [cytosol_0] -> H+ [extracellular_0] + Ca2+ [cytosol_0]
   Genes: unknown gene

77. S-Adenosyl-L-homocysteine transporter (rxn13778_c0)
   S-Ribosylhomocysteine [cytosol_0] -> S-Ribosylhomocysteine [extracellular_0]
   Genes: unknown gene

78. Octadecanoate transport via proton symport (rxn10161_c0)
   H+ [extracellular_0] + ocdca [extracellular_0] -> H+ [cytosol_0] + ocdca [cytosol_0]
   Genes: unknown gene

79. dTTP reversible uniport (rxn09686_c0)
   TTP [extracellular_0] -> TTP [cytosol_0]
   Genes: unknown gene

80. sulfate transport in via proton symport (rxn05651_c0), EC 2.A.53.-.-
   Sulfate [extracellular_0] + H+ [extracellular_0] -> H+ [cytosol_0] + Sulfate [cytosol_0]
   Genes: unknown gene

81. Transport of pimelic acid extracellular (rxn10979_c0)
   Pimelate [extracellular_0] -> Pimelate [cytosol_0]
   Genes: unknown gene

82. Copper transporting ATPase (rxn05528_c0), EC 3.6.3.-, 3.6.3.4, 3.A.3.-.-
   H2O [cytosol_0] + ATP [cytosol_0] + Cu2+ [cytosol_0] -> ADP [cytosol_0] + Phosphate [cytosol_0] + Cu2+ [extracellular_0] + H+ [cytosol_0]
   Genes: Prevotella_bivia_DNF00320.RAST.CDS.394 or Prevotella_bivia_DNF00320.RAST.CDS.56 or Prevotella_bivia_DNF00320.RAST.CDS.393

83. Copper transport via ABC system (rxn10481_c0)
   H2O [cytosol_0] + ATP [cytosol_0] + Cu2+ [extracellular_0] -> ADP [cytosol_0] + Phosphate [cytosol_0] + Cu2+ [cytosol_0] + H+ [cytosol_0]
   Genes: Prevotella_bivia_DNF00320.RAST.CDS.56 or Prevotella_bivia_DNF00320.RAST.CDS.393 or Prevotella_bivia_DNF00320.RAST.CDS.394

84. cytochrome-bd oxidase (2 protons translocated) (rxn14419_c0)
   0.5 O2 [cytosol_0] + 4 H+ [cytosol_0] + cytochrome-bd-red [cytosol_0] -> cytochrome-bd-ox [cytosol_0] + 2 H+ [extracellular_0] + H2O [cytosol_0]
   Genes: unknown gene

85. cytochrome-bd reductase (ubiquinol: 2 protons) (rxn14418_c0)
   Ubiquinol-8 [cytosol_0] + cytochrome-bd-ox [cytosol_0] -> Ubiquinone-8 [cytosol_0] + cytochrome-bd-red [cytosol_0] + 2 H+ [extracellular_0]
   Genes: unknown gene